Pseudomonas aeruginosa NCGM2 S1 (Bhagyasri20/ScRNA_seq): Threonine and Lysine Metabolism
Organism: Pseudomonas aeruginosa
13 reactions and 22 genes.
The model file names no subsystems; reactions are grouped by the subsystem or pathway that their identifiers have in BiGG, VMH, KEGG or MetaCyc, so a group may be only a fragment of its pathway.

1. L-2-amino-3-oxobutanoate decarboxylation (spontaneous), EC 1.1.1.381
   L-2-amino-3-oxobutanoic acid + H+ -> Ammonioacetone + CO2  (cytosol)
   Rhea 25653, 25654; KEGG R03758; MetaNetX MNXR95851

2. Homoserine dehydrogenase (NADPH), EC 1.1.1.3
   L-homoserine + NADP+ <-> L-Aspartate 4-semialdehyde + H+ + NADPH  (cytosol)
   Genes: 1089456.3.4841.peg
   Rhea 15761, 15762; KEGG R01775; MetaNetX MNXR100734

3. Aspartate-semialdehyde dehydrogenase, EC 1.2.1.11
   L-Aspartate 4-semialdehyde + NADP+ + phosphate <-> 4-Phospho-L-aspartate + H+ + NADPH  (cytosol)
   Genes: 1089456.3.4217_2.peg or 1089456.3.4218_2.peg or 1089456.3.4408_2.peg
   Rhea 24284, 24285; KEGG R02291; MetaNetX MNXR96039

4. Dihydrodipicolinate synthase
   L-Aspartate 4-semialdehyde + Pyruvate -> 2,3-Dihydrodipicolinate + H+ + 2 H2O  (cytosol)
   Genes: 1089456.5.peg.1845 or 1089456.5.peg.232 or 1089456.5.peg.3695 or 1089456.5.peg.5379
   Rhea 14845, 14846; MetaNetX MNXR125801

5. Dihydrodipicolinate reductase (NADPH), EC 1.3.1.26
   2,3-Dihydrodipicolinate + H+ + NADPH -> NADP+ + 2,3,4,5-Tetrahydrodipicolinate  (cytosol)
   Genes: 1089456.5.peg.777
   MetaNetX MNXR134418

6. Tetrahydrodipicolinate succinylase, EC 2.3.1.117
   H2O + Succinyl-CoA + 2,3,4,5-Tetrahydrodipicolinate -> CoA + N-Succinyl-2-L-amino-6-oxoheptanedioate  (cytosol)
   Genes: 1089456.3.4770.peg
   Rhea 17325, 17326; KEGG R04365; MetaNetX MNXR188900

7. Succinyldiaminopimelate transaminase, EC 2.6.1.17
   2-Oxoglutarate + N-Succinyl-LL-2,6-diaminoheptanedioate <-> L-glutamate + N-Succinyl-2-L-amino-6-oxoheptanedioate  (cytosol)
   Genes: 1089456.3.4763_10.peg
   MetaNetX MNXR206845

8. Homoserine kinase, EC 2.7.1.39
   ATP-energy + L-homoserine -> ADP + H+ + O-phosphonato-L-homoserine(2-)  (cytosol)
   Genes: 1089456.3.2635_6.peg or 1089456.3.6243_6.peg
   Rhea 13985, 13986; KEGG R01771; MetaNetX MNXR100737

9. Threonine Synthase, EC 4.2.3.1
   H2O + O-phosphonato-L-homoserine(2-) -> phosphate + L-threonine  (cytosol)
   Genes: 1089456.3.4840.peg
   Rhea 10840, 10841; KEGG R01466; MetaNetX MNXR104846

10. Succinyl-diaminopimelate desuccinylase, EC 3.5.1.18
   H2O + N-Succinyl-LL-2,6-diaminoheptanedioate -> LL-2,6-Diaminoheptanedioate + Succinate  (cytosol)
   Genes: 1089456.3.2014.peg
   MetaNetX MNXR206844

11. Diaminopimelate Epimerase, EC 5.1.1.7
   LL-2,6-Diaminoheptanedioate <-> Meso-2,6-Diaminoheptanedioate  (cytosol)
   Genes: 1089456.5.peg.6025
   Rhea 15393, 15394; KEGG R02735; MetaNetX MNXR97143

12. Diaminopimelate Decarboxylase, EC 4.1.1.20
   Meso-2,6-Diaminoheptanedioate + H+ -> CO2 + L-lysine  (cytosol)
   Genes: 1089456.3.1082_22.peg or 1089456.3.2489_22.peg or 1089456.3.3724_22.peg or 1089456.3.4022_22.peg or 1089456.3.953_21.peg
   Rhea 15101, 15102; KEGG R00451; MetaNetX MNXR190874

13. Lysine decarboxylase, EC 4.1.1.18
   H+ + L-lysine -> 1,5-Diaminopentane + CO2  (cytosol)
   Genes: 1089456.5.peg.2708
   Rhea 22352, 22353; KEGG R00462; MetaNetX MNXR188327